Lactobacillus brevis strain HF01 (Tjmoutinho/Lactobacillus): Reactions with no subsystem (part 2 of 2)
Organism: Levilactobacillus brevis
295 reactions and 220 genes.

- D-glucose-6-phosphate <=> D-fructose-6-phosphate in the cytosol. D-glucose-6-phosphate aldose-ketose-isomerase (EC 5.3.1.9), encoded by 1580_._131_._peg_._1128.
- H2O + D-Fructose 2,6-bisphosphate <=> Phosphate + 2 H+ + D-fructose-6-phosphate in the cytosol. beta-D-fructose-2,6-bisphosphate 2-phosphohydrolase (EC 3.1.3.46), encoded by 1580_._131_._peg_._167.
- H2O + Maltoheptaose <=> D-Glucose + Maltohexaose in the cytosol. Maltodextrin glucosidase (maltoheptaose), encoded by 1580_._131_._peg_._532.
- H2O + alpha-Methyl-D-glucoside <=> D-Glucose + Methanol in the cytosol. beta-glucosidase (methyl-alpha-D-glucoside) (EC 3.2.1.21), encoded by 1580_._131_._peg_._1579 or 1580_._131_._peg_._2357.
- H2O + beta-Methylglucoside <=> D-Glucose + Methanol in the cytosol. beta-glucosidase (EC 3.2.1.21), encoded by 1580_._131_._peg_._1579 or 1580_._131_._peg_._2357.
- H2O + GA1 <=> Galactose + GA2 in the cytosol. Gal-beta1->3GalNAc-beta1->4Gal-beta1->4Glc-beta1->1'Cer galactohydrolase (EC 3.2.1.23), encoded by 1580_._131_._peg_._2359.
- H2O + GM2 <=> Neu5Ac + GA2 in the cytosol. rxn06752 (EC 3.2.1.18), encoded by 1580_._131_._peg_._1579 or 1580_._131_._peg_._2357.
- Neu5Ac + LacCer <=> H2O + GM3 in the cytosol. rxn06394 (EC 3.2.1.18), encoded by 1580_._131_._peg_._1579 or 1580_._131_._peg_._2357.
- H2O + GT1b <=> Neu5Ac + GD1b in the cytosol. rxn03467 (EC 3.2.1.18), encoded by 1580_._131_._peg_._1579 or 1580_._131_._peg_._2357.
- Neu5Ac + GM1 <=> H2O + GD1a in the cytosol. rxn06760 (EC 3.2.1.18), encoded by 1580_._131_._peg_._1579 or 1580_._131_._peg_._2357.
- CMP-N-acetylneuraminate + GD1a <=> CMP + H+ + GT1b in the cytosol. rxn03185 (EC 2.4.99.8), encoded by 1580_._131_._peg_._961.
- CMP-N-acetylneuraminate + GM1 <=> CMP + H+ + GD1b in the cytosol. rxn06759 (EC 2.4.99.8), encoded by 1580_._131_._peg_._961.
- ATP + Nucleoside phosphate <=> ADP + NDP in the cytosol. ATP:nucleoside-phosphate phosphotransferase (EC 2.7.4.4), encoded by 1580_._131_._peg_._2520.
- ATP + 1,2-Diacyl-sn-glycerol ditetradec-7-enoyl <=> ADP + 1,2-ditetradec-7-enoyl-sn-glycerol 3-phosphate in the cytosol. diacylglycerol kinase (n-C14:1) (EC 2.7.1.107), encoded by 1580_._131_._peg_._1480.
- CTP + 1,2-ditetradec-7-enoyl-sn-glycerol 3-phosphate <=> PPi + H+ + CDP-1,2-ditetradec-7-enoylglycerol in the cytosol. CDP-diacylglycerol synthetase (n-C14:1) (EC 2.7.7.41), encoded by 1580_._131_._peg_._2014.
- NADH + H+ + Menaquinone 8 => NAD + Menaquinol 8 in the cytosol. NADH dehydrogenase (menaquinone-8 & 0 protons) (EC 1.6.5.3), encoded by 1580_._131_._peg_._1788.
- NADH + H+ + 2-Demethylmenaquinone 8 => NAD + 2-Demethylmenaquinol 8 in the cytosol. quinone reductase (EC 1.6.5.2, 1.6.5.3), encoded by 1580_._131_._peg_._1788.
- ATP + Volemulose <=> ADP + Sedoheptulose 1-phosphate in the cytosol. ATP:sedoheptulose 1-phosphotransferase (EC 2.7.1.3), encoded by 1580_._131_._peg_._1886.
- NADH + 2 H+ + Riboflavin <=> NAD + Reduced riboflavin in the cytosol. reduced-riboflavin:NAD+ oxidoreductase (EC 1.5.1.30, 1.5.1.41), encoded by 1580_._131_._peg_._958.
- H+ + ALCTT => CO2 + ACTN in the cytosol. 2-Acetolactate carboxy-lyase (EC 4.1.1.5), encoded by 1580_._131_._peg_._36.
- NAD + TTP <=> NADP + H+ + dTDP in the cytosol. NAD kinase (dTTP) (EC 2.7.1.23), encoded by 1580_._131_._peg_._626.
- H2O + gly-pro-L => Glycine + L-Proline in the cytosol. methionyl aminopeptidase, encoded by (1580_._131_._peg_._1166 or 1580_._131_._peg_._2901) or 1580_._131_._peg_._954.
- L-Lactate + Ubiquinone-8 => Pyruvate + Ubiquinol-8 in the cytosol. lactate oxidation (EC 1.1.2.3), encoded by 1580_._131_._peg_._1949 or 1580_._131_._peg_._2675.
- TPP + ALCTT <=> Pyruvate + 2-Hydroxyethyl-ThPP in the cytosol. 2-Acetolactate pyruvate-lyase (carboxylating) (EC 2.2.1.6), encoded by 1580_._131_._peg_._37.
- ATP + 1,2-Diisopentadecanoyl-sn-glycerol <=> ADP + 1,2-diisopentadecanoyl-sn-glycerol 3-phosphate in the cytosol. isopentadecanoyl-Diacylglycerol kinase (EC 2.7.1.107), encoded by 1580_._131_._peg_._1480.
- CTP + 1,2-diisopentadecanoyl-sn-glycerol 3-phosphate <=> PPi + H+ + CDP-1,2-diisopentadecanoylglycerol in the cytosol. isopentadecanoyl-phosphatidate cytidylyltransferase (EC 2.7.7.41), encoded by 1580_._131_._peg_._2014.
- H2O + H+ + Biuret <=> CO2 + NH3 + Urea in the cytosol. Biuret amidohydrolase (EC 3.5.1.84), encoded by 1580_._131_._peg_._2884 or 1580_._131_._peg_._681.
- ATP + 1,2-Diacyl-sn-glycerol dioctadec-11-enoyl <=> ADP + 1,2-dioctadec-11-enoyl-sn-glycerol 3-phosphate in the cytosol. diacylglycerol kinase (n-C18:1) (EC 2.7.1.107), encoded by 1580_._131_._peg_._1480.
- CTP + 1,2-dioctadec-11-enoyl-sn-glycerol 3-phosphate <=> PPi + H+ + CDP-1,2-dioctadec-11-enoylglycerol in the cytosol. CDP-diacylglycerol synthetase (n-C18:1) (EC 2.7.7.41), encoded by 1580_._131_._peg_._2014.
- ATP + 1,2-Diacyl-sn-glycerol dihexadecanoyl <=> ADP + 1,2-dihexadecanoyl-sn-glycerol 3-phosphate in the cytosol. diacylglycerol kinase (n-C16:0) (EC 2.7.1.107), encoded by 1580_._131_._peg_._1480.
- CTP + 1,2-dihexadecanoyl-sn-glycerol 3-phosphate <=> PPi + H+ + CDP-1,2-dihexadecanoylglycerol in the cytosol. CDP-diacylglycerol synthetase (n-C16:0) (EC 2.7.7.41), encoded by 1580_._131_._peg_._2014.
- NADH + H+ + 14-methyl-trans-pentadec-2-enoyl-ACP => NAD + 14-methyl-pentadecanoyl-ACP in the cytosol. 14-methyl-trans-pentadec-2-enoyl-ACP:NAD+ oxidoreductase (A-specific) (EC 1.3.1.0), encoded by 1580_._131_._peg_._1299.
- ATP + NH3 + Undecaprenyl-diphospho-N-acetylmuramoyl-(N-acetylglucosamine)-L-alanyl-D-glutamyl-L-lysyl-D-alanyl-D-alanine => ADP + Phosphate + H+ + Undecaprenyl-diphospho-N-acetylmuramoyl-(N-acetylglucosamine)-L-alanyl-D-glutaminyl-L-lysyl-D-alanyl-D-alanine in the cytosol. Undecaprenyl-diphospho-N-acetylmuramoyl-(N-acetylglucosamine)- (EC 6.3.1.2), encoded by 1580_._131_._peg_._2790.
- NADH + H+ + 10-methyl-trans-undec-2-enoyl-ACP => NAD + 10-methyl-undecanoyl-ACP in the cytosol. 10-methyl-trans-undec-2-enoyl-ACP:NAD+ oxidoreductase (A-specific) (EC 1.3.1.0), encoded by 1580_._131_._peg_._1299.
- Malonyl-acyl-carrierprotein- + 10-methyl-undecanoyl-ACP => CO2 + ACP + 12-methyl-3-oxo-tridecanoyl-ACP in the cytosol. 10-methyl-undecanoyl-ACP:malonyl-[acyl-carrier-protein] C-acyltransferase (decarboxylating) (EC 2.3.1.0), encoded by 1580_._131_._peg_._1289 and 1580_._131_._peg_._1293.
- NADH + H+ + 6-methyl-trans-hept-2-enoyl-ACP => NAD + 6-methyl-heptanoyl-ACP in the cytosol. 6-methyl-trans-hept-2-enoyl-ACP:NAD+ oxidoreductase (A-specific) (EC 1.3.1.0), encoded by 1580_._131_._peg_._1299.
- Malonyl-acyl-carrierprotein- + 6-methyl-heptanoyl-ACP => CO2 + ACP + 8-methyl-3-oxo-nonanoyl-ACP in the cytosol. 6-methyl-heptanoyl-ACP:malonyl-[acyl-carrier-protein] C-acyltransferase (decarboxylating) (EC 2.3.1.0), encoded by 1580_._131_._peg_._1289 and 1580_._131_._peg_._1293.
- H+ + dATP + GMP <=> GDP + dADP in the cytosol. guanylate kinase (GMP:dATP), encoded by 1580_._131_._peg_._2520.
- NAD + 5beta-Cholestane-3alpha,7alpha,26-triol <=> NADH + H+ + 3alpha,7alpha-Dihydroxy-5beta-cholestan-26-al in the cytosol. rxn03282 (EC 1.1.1.1), encoded by 1580_._131_._peg_._2205 or 1580_._131_._peg_._2404 or 1580_._131_._peg_._2869 or 1580_._131_._peg_._569.
- H2O + Brachiose => 2 D-Glucose in the cytosol. Isomaltose 6-alpha-D-glucanohydrolase (EC 3.2.1.10), encoded by 1580_._131_._peg_._532.
- => RNA transcription in the cytosol. RNA transcription, encoded by 1580_._131_._peg_._1474 and 1580_._131_._peg_._1517 and 1580_._131_._peg_._1518 and 1580_._131_._peg_._1549 and 1580_._131_._peg_._1799 and 1580_._131_._peg_._1800 and 1580_._131_._peg_._2020 and 1580_._131_._peg_._2503 and 1580_._131_._peg_._994.
- H2O + N-Methylhexanamide <=> Methanamine + Hexanoate in the cytosol. N-Methylhexanamide amidohydrolase (EC 3.5.1.39), encoded by 1580_._131_._peg_._1434 or 1580_._131_._peg_._279.
- alpha-D-Hexose 1-phosphate <=> alpha-D-Hexose 6-phosphate in the cytosol. alpha-D-Hexose 1-phosphate 1,6-phosphomutase (EC 5.4.2.2), encoded by 1580_._131_._peg_._1170 or 1580_._131_._peg_._2816.
- H2O + NAD + Aminoacetaldehyde => NADH + Glycine + 2 H+ in the cytosol. aldehyde dehydrogenase (aminoacetaldehyde, NAD), encoded by 1580_._131_._peg_._2748.
- H2O + Ala-Leu => L-Alanine + L-Leucine in the cytosol. aminopeptidase (EC 3.4.13.18), encoded by (1580_._131_._peg_._1166 or 1580_._131_._peg_._2901) or 1580_._131_._peg_._954.
- 24 CDPglycerol + Diglucosyl-1,2 diisotetradecanoylglycerol <=> 24 CMP + 24 H+ + Isotetradecanoyllipoteichoic acid (n=24), linked, unsubstituted in the cytosol. isotetradecanoyl-lipoteichoic acid synthesis (n=24), linked, unsubstituted (EC 2.7.8.12), encoded by 1580_._131_._peg_._1489 or 1580_._131_._peg_._1624.
- 24 ATP + 24 D-Alanine + Isotetradecanoyllipoteichoic acid (n=24), linked, unsubstituted => 24 PPi + 24 AMP + 48 H+ + Isotetradecanoyllipoteichoic acid (n=24), linked, D-alanine substituted in the cytosol. isotetradecanoyl-lipoteichoic acid synthesis (n=24), unlinked, D-alanine substituted, encoded by 1580_._131_._peg_._1304.
- 24 UDP-glucose + Isotetradecanoyllipoteichoic acid (n=24), linked, unsubstituted <=> 24 UDP + Isotetradecanoyllipoteichoic acid (n=24), linked, glucose substituted in the cytosol. isotetradecanoyl-lipoteichoic acid synthesis (n=24), linked, glucose substituted (EC 2.4.1.52), encoded by 1580_._131_._peg_._629 or 1580_._131_._peg_._630 or 1580_._131_._peg_._632 or 1580_._131_._peg_._633.
- H2O + 3',5'-Cyclic nucleotide <=> Nucleoside 5'-phosphate in the cytosol. 3',5'-Cyclic-nucleotide 5'-nucleotidohydrolase (EC 3.1.4.17), encoded by 1580_._131_._peg_._2556.
- NAD + Secondary alcohol <=> NADH + H+ + Ketone in the cytosol. Secondary_alcohol:NAD+ oxidoreductase (EC 1.1.1.1), encoded by 1580_._131_._peg_._2205 or 1580_._131_._peg_._2404 or 1580_._131_._peg_._2869 or 1580_._131_._peg_._569.
- => Protein biosynthesis in the cytosol. Protein biosynthesis, encoded by (1580_._131_._peg_._1037 or 1580_._131_._peg_._14) and (1580_._131_._peg_._1260 or 1580_._131_._peg_._1761) and 1580_._131_._peg_._1004 and 1580_._131_._peg_._1006 and 1580_._131_._peg_._1028 and 1580_._131_._peg_._1281 and 1580_._131_._peg_._1285 and 1580_._131_._peg_._13 and 1580_._131_._peg_._1476 and 1580_._131_._peg_._1477 and 1580_._131_._peg_._1486 and 1580_._131_._peg_._1494 and 1580_._131_._peg_._1495 and 1580_._131_._peg_._1520 and 1580_._131_._peg_._1521 and 1580_._131_._peg_._1524 and 1580_._131_._peg_._1525 and 1580_._131_._peg_._1526 and 1580_._131_._peg_._1527 and 1580_._131_._peg_._1528 and 1580_._131_._peg_._1529 and 1580_._131_._peg_._1530 and 1580_._131_._peg_._1531 and 1580_._131_._peg_._1532 and 1580_._131_._peg_._1533 and 1580_._131_._peg_._1534 and 1580_._131_._peg_._1535 and 1580_._131_._peg_._1536 and 1580_._131_._peg_._1537 and 1580_._131_._peg_._1538 and 1580_._131_._peg_._1539 and 1580_._131_._peg_._1540 and 1580_._131_._peg_._1541 and 1580_._131_._peg_._1542 and 1580_._131_._peg_._1543 and 1580_._131_._peg_._1547 and 1580_._131_._peg_._1548 and 1580_._131_._peg_._1550 and 1580_._131_._peg_._1811 and 1580_._131_._peg_._1964 and 1580_._131_._peg_._1965 and 1580_._131_._peg_._2008 and 1580_._131_._peg_._2070 and 1580_._131_._peg_._2071 and 1580_._131_._peg_._2072 and 1580_._131_._peg_._2102 and 1580_._131_._peg_._2241 and 1580_._131_._peg_._2242 and 1580_._131_._peg_._2313 and 1580_._131_._peg_._2314 and 1580_._131_._peg_._2316 and 1580_._131_._peg_._2346 and 1580_._131_._peg_._2412 and 1580_._131_._peg_._2458 and 1580_._131_._peg_._2509 and 1580_._131_._peg_._2516 and 1580_._131_._peg_._2682 and 1580_._131_._peg_._2705 and 1580_._131_._peg_._2712 and 1580_._131_._peg_._2770 and 1580_._131_._peg_._2771 and 1580_._131_._peg_._2780 and 1580_._131_._peg_._2865 and 1580_._131_._peg_._294 and 1580_._131_._peg_._300 and 1580_._131_._peg_._387 and 1580_._131_._peg_._4 and 1580_._131_._peg_._5 and 1580_._131_._peg_._656 and 1580_._131_._peg_._772 and 1580_._131_._peg_._84 and 1580_._131_._peg_._951 and 1580_._131_._peg_._953 and 1580_._131_._peg_._995.
- H2O + NAD + Glyoxalate <=> NADH + 2 H+ + Oxalate in the cytosol. aldehyde dehydrogenase (glyoxylate, NAD), encoded by 1580_._131_._peg_._2748.
- ATP + 1,2-Diisohexadecanoyl-sn-glycerol <=> ADP + 1,2-diisohexadecanoyl-sn-glycerol 3-phosphate in the cytosol. isohexadecanoyl-Diacylglycerol kinase (EC 2.7.1.107), encoded by 1580_._131_._peg_._1480.
- CTP + 1,2-diisohexadecanoyl-sn-glycerol 3-phosphate <=> PPi + H+ + CDP-1,2-diisohexadecanoylglycerol in the cytosol. isohexadecanoyl-phosphatidate cytidylyltransferase (EC 2.7.7.41), encoded by 1580_._131_._peg_._2014.
- 5 H2O + Dextrin => 6 D-Glucose in the cytosol. Maltodextrin glucosidase (dextrin), encoded by 1580_._131_._peg_._532.
- UDP-glucosamine <=> UDP-galactosamine in the cytosol. UDPglucosamine 4-epimerase (EC 5.1.3.16), encoded by 1580_._131_._peg_._1145.
- H2O + Arbutin-6P <=> D-glucose-6-phosphate + Quinol in the cytosol. Arbutin 6-phosphate glucohydrolase (EC 3.2.1.86), encoded by 1580_._131_._peg_._66.
- Phosphate + Trehalose 6-phosphate <=> D-glucose-6-phosphate + beta-D-Glucose 1-phosphate in the cytosol. trehalose 6-phosphate:phosphate b-D-glucosyltransferase (EC 2.4.1.216), encoded by 1580_._131_._peg_._2817.
- H2O + Salicin-6P => D-glucose-6-phosphate + Saligenin in the cytosol. 6-phospho-beta-glucosidase, encoded by 1580_._131_._peg_._66.
- ATP + Phycite <=> ADP + D-Erythritol 4-phosphate in the cytosol. ATP:erythritol 4-phosphotransferase (EC 2.7.1.27), encoded by 1580_._131_._peg_._1666 or 1580_._131_._peg_._2219.
- hexadecanoyl-acp + Malonyl-acyl-carrierprotein- => CO2 + ACP + 3-Oxooctodecanoyl-ACP in the cytosol. 3-Oxooctodecanoyl-ACP:malonyl-[acyl-carrier-protein] C-acyltransferase (decarboxylating) (EC 2.3.1.0), encoded by 1580_._131_._peg_._1289 and 1580_._131_._peg_._1293.
- H2O + 5-Hydroxyisourate => CO2 + H+ + (R)-Allantoin in the cytosol. rxn04132, no gene assigned.
- L-Lactate + Menaquinone 8 => Pyruvate + Menaquinol 8 in the cytosol. L-Lactate dehydrogenase (menaquinone) (EC 1.1.2.3), encoded by 1580_._131_._peg_._1949 or 1580_._131_._peg_._2675.
- ATP + Viomycin <=> ADP + H+ + O-Phosphoviomycin in the cytosol. ATP:viomycin O-phosphotransferase (EC 2.7.1.103), encoded by 1580_._131_._peg_._1480.
- ATP + 1,2-Dianteisopentadecanoyl-sn-glycerol <=> ADP + 1,2-dianteisopentadecanoyl-sn-glycerol 3-phosphate in the cytosol. anteisopentadecanoyl-Diacylglycerol kinase (EC 2.7.1.107), encoded by 1580_._131_._peg_._1480.
- CTP + 1,2-dianteisopentadecanoyl-sn-glycerol 3-phosphate <=> PPi + H+ + CDP-1,2-dianteisopentadecanoylglycerol in the cytosol. anteisopentadecanoyl-phosphatidate cytidylyltransferase (EC 2.7.7.41), encoded by 1580_._131_._peg_._2014.
- H2O + Se-Adenosylselenohomocysteine <=> Adenosine + Selenohomocysteine in the cytosol. Se-Adenosylselenohomocysteine hydrolase (EC 3.3.1.1), encoded by 1580_._131_._peg_._32.
- 24 CDPglycerol + Diglucosyl-1,2 dianteisopentadecanoylglycerol <=> 24 CMP + 24 H+ + Anteisopentadecanoyllipoteichoic acid (n=24), linked, unsubstituted in the cytosol. anteisopentadecanoyl-lipoteichoic acid synthesis (n=24), linked, unsubstituted (EC 2.7.8.12), encoded by 1580_._131_._peg_._1489 or 1580_._131_._peg_._1624.
- 24 UDP-glucose + Anteisopentadecanoyllipoteichoic acid (n=24), linked, unsubstituted <=> 24 UDP + Anteisopentadecanoyllipoteichoic acid (n=24), linked, glucose substituted in the cytosol. anteisopentadecanoyl-lipoteichoic acid synthesis (n=24), linked, glucose substituted (EC 2.4.1.52), encoded by 1580_._131_._peg_._629 or 1580_._131_._peg_._630 or 1580_._131_._peg_._632 or 1580_._131_._peg_._633.
- 24 ATP + 24 D-Alanine + Anteisopentadecanoyllipoteichoic acid (n=24), linked, unsubstituted => 24 PPi + 24 AMP + 47 H+ + Anteisopentadecanoyllipoteichoic acid (n=24), linked, D-alanine substituted in the cytosol. anteisopentadecanoyl-lipoteichoic acid synthesis (n=24), unlinked, D-alanine substituted, encoded by 1580_._131_._peg_._1304.
- ATP + Protein histidine <=> ADP + H+ + Protein N-pros-phosphohistidine in the cytosol. ATP:protein-L-histidine N(pi)-phosphotransferase (EC 2.7.13.1), encoded by 1580_._131_._peg_._1408 or 1580_._131_._peg_._843.
- CMP-N-acetylneuraminate + GM2 <=> CMP + H+ + GD2 in the cytosol. rxn06750 (EC 2.4.99.8), encoded by 1580_._131_._peg_._961.
- Isopentenyldiphosphate + pendp => PPi + H+ + all-trans-Hexaprenyl diphosphate in the cytosol. PPTT (EC 2.5.1.-, 2.5.1.33), encoded by 1580_._131_._peg_._2079.
- Isopentenyldiphosphate + all-trans-Hexaprenyl diphosphate => PPi + H+ + all-trans-Heptaprenyl diphosphate in the cytosol. trans-hexaprenyltranstransferase (EC 2.5.1.-, 2.5.1.30), encoded by 1580_._131_._peg_._2079.
- Isopentenyldiphosphate + all-trans-Heptaprenyl diphosphate => PPi + H+ + Farnesylfarnesylgeraniol in the cytosol. rxn12008 (EC 2.5.1.-), no gene assigned.
- NADH + H+ + 4-methyl-trans-pent-2-enoyl-ACP => NAD + 4-methyl-pentanoyl-ACP in the cytosol. 4-methyl-trans-pent-2-enoyl-ACP:NAD+ oxidoreductase (A-specific) (EC 1.3.1.0), encoded by 1580_._131_._peg_._1299.
- Malonyl-acyl-carrierprotein- + 4-methyl-pentanoyl-ACP => CO2 + ACP + 6-methyl-3-oxo-heptanoyl-ACP in the cytosol. 4-methyl-pentanoyl-ACP:malonyl-[acyl-carrier-protein] C-acyltransferase (decarboxylating) (EC 2.3.1.0), encoded by 1580_._131_._peg_._1289 and 1580_._131_._peg_._1293.
- NADH + H+ + 12-methyl-trans-tridec-2-enoyl-ACP => NAD + 12-methyl-tridecanoyl-ACP in the cytosol. 12-methyl-trans-tridec-2-enoyl-ACP:NAD+ oxidoreductase (A-specific) (EC 1.3.1.0), encoded by 1580_._131_._peg_._1299.
- Malonyl-acyl-carrierprotein- + 12-methyl-tridecanoyl-ACP => CO2 + ACP + 14-methyl-3-oxo-pentadecanoyl-ACP in the cytosol. 12-methyl-tridecanoyl-ACP:malonyl-[acyl-carrier-protein] C-acyltransferase (decarboxylating) (EC 2.3.1.0), encoded by 1580_._131_._peg_._1289 and 1580_._131_._peg_._1293.
- Protein serine <=> [Protein]-D-serine in the cytosol. [Protein]-L-serine epimerase (EC 5.1.1.16), encoded by 1580_._131_._peg_._2449.
- ADP + ribose-5-phosphate <=> Phosphate + ADPribose in the cytosol. ADP:D-ribose-5-phosphate adenylyltransferase (EC 2.7.7.35), encoded by 1580_._131_._peg_._1741.
- 24 CDPglycerol + Diglucosyl-1,2 diisopentadecanoylglycerol <=> 24 CMP + 24 H+ + Isopentadecanoyllipoteichoic acid (n=24), linked, unsubstituted in the cytosol. isopentadecanoyl-lipoteichoic acid synthesis (n=24), linked, unsubstituted (EC 2.7.8.12), encoded by 1580_._131_._peg_._1489 or 1580_._131_._peg_._1624.
- 24 UDP-glucose + Isopentadecanoyllipoteichoic acid (n=24), linked, unsubstituted <=> 24 UDP + Isopentadecanoyllipoteichoic acid (n=24), linked, glucose substituted in the cytosol. isopentadecanoyl-lipoteichoic acid synthesis (n=24), linked, glucose substituted (EC 2.4.1.52), encoded by 1580_._131_._peg_._629 or 1580_._131_._peg_._630 or 1580_._131_._peg_._632 or 1580_._131_._peg_._633.
- 24 ATP + 24 D-Alanine + Isopentadecanoyllipoteichoic acid (n=24), linked, unsubstituted => 24 PPi + 24 AMP + 48 H+ + Isopentadecanoyllipoteichoic acid (n=24), linked, D-alanine substituted in the cytosol. isopentadecanoyl-lipoteichoic acid synthesis (n=24), unlinked, D-alanine substituted, encoded by 1580_._131_._peg_._1304.
- CMP-N-acetylneuraminate + alpha-N-Acetylneuraminyl-2,3-beta-D-galactosyl-R <=> CMP + H+ + alpha-N-Acetylneuraminyl-2,8-alpha-N-acetylneuraminyl-2,3-beta-D- galactosyl-R in the cytosol. CMP-N-acetylneuraminate:alpha-N-acetylneuraminyl-2,3-beta-D-galactoside alpha-2,8-N-acetylneuraminyltransferase (EC 2.4.99.8), encoded by 1580_._131_._peg_._961.
- 3-Lysolecithin <=> 2-Lysolecithin in the cytosol. Lysolecithin 2,3-acylmutase (EC 5.4.1.1), encoded by 1580_._131_._peg_._328.
- NAD + 3-Hydroxyisobutyrate <=> NADH + H+ + 3-Oxo-2-methylpropanoate in the cytosol. 3-Hydroxy-2-methylpropanoate:NAD+ oxidoreductase (EC 1.1.1.31), encoded by 1580_._131_._peg_._1380.
- NAD + Dihydrolipoamide <=> NADH + H+ + Lipoamide in the cytosol. Dihydrolipoamide:NAD+ oxidoreductase (EC 1.8.1.4), encoded by 1580_._131_._peg_._685.
- ATP + 1,2-Diacyl-sn-glycerol didodecanoyl <=> ADP + 1,2-didodecanoyl-sn-glycerol 3-phosphate in the cytosol. diacylglycerol kinase (n-C12:0) (EC 2.7.1.107), encoded by 1580_._131_._peg_._1480.
- CTP + 1,2-didodecanoyl-sn-glycerol 3-phosphate <=> PPi + H+ + CDP-1,2-didodecanoylglycerol in the cytosol. CDP-diacylglycerol synthetase (n-C12:0) (EC 2.7.7.41), encoded by 1580_._131_._peg_._2014.
- H2O + cellobiose 6-phoshate => D-Glucose + D-glucose-6-phosphate in the cytosol. 6-phospho-beta-D-glucosyl-(1->4)-D-glucose 6-phosphoglucohydrolase (EC 3.2.1.86), encoded by 1580_._131_._peg_._66 or 1580_._131_._peg_._66.
- NADH + H+ + 8-methyl-trans-non-2-enoyl-ACP => NAD + 8-methyl-nonanoyl-ACP in the cytosol. 8-methyl-trans-non-2-enoyl-ACP:NAD+ oxidoreductase (A-specific) (EC 1.3.1.0), encoded by 1580_._131_._peg_._1299.
- Malonyl-acyl-carrierprotein- + 8-methyl-nonanoyl-ACP => CO2 + ACP + 10-methyl-3-oxo-undecanoyl-ACP in the cytosol. 8-methyl-nonanoyl-ACP:malonyl-[acyl-carrier-protein] C-acyltransferase (decarboxylating) (EC 2.3.1.0), encoded by 1580_._131_._peg_._1289 and 1580_._131_._peg_._1293.
- 24 CDPglycerol + Diglucosyl-1,2 dimyristoylglycerol <=> 24 CMP + 24 H+ + Myristoyllipoteichoic acid (n=24), linked, unsubstituted in the cytosol. myristoyl-lipoteichoic acid synthesis (n=24), linked, unsubstituted (EC 2.7.8.12), encoded by 1580_._131_._peg_._1489 or 1580_._131_._peg_._1624.
- 24 ATP + 24 D-Alanine + Myristoyllipoteichoic acid (n=24), linked, unsubstituted => 24 PPi + 24 AMP + 50 H+ + Myristoyllipoteichoic acid (n=24), linked, D-alanine substituted in the cytosol. myristoyl-lipoteichoic acid synthesis (n=24), unlinked, D-alanine substituted, encoded by 1580_._131_._peg_._1304.
- 24 UDP-glucose + Myristoyllipoteichoic acid (n=24), linked, unsubstituted <=> 24 UDP + Myristoyllipoteichoic acid (n=24), linked, glucose substituted in the cytosol. myristoyl-lipoteichoic acid synthesis (n=24), linked, glucose substituted (EC 2.4.1.52), encoded by 1580_._131_._peg_._629 or 1580_._131_._peg_._630 or 1580_._131_._peg_._632 or 1580_._131_._peg_._633.
- ATP + NH3 + Undecaprenyl-diphospho-N-acetylmuramoyl--N-acetylglucosamine-L-ala-D-glu-meso-2-6-diaminopimeloyl-D-ala-D-ala => ADP + Phosphate + H+ + Undecaprenyl-diphospho-N-acetylmuramoyl-(N-acetylglucosamine)-L-alanyl-D-glutaminyl-meso-2,6-diaminopimeloyl-D-alanyl-D-alanine in the cytosol. Undecaprenyl-diphospho-N-acetylmuramoyl-(N-acetylglucosamine)- (EC 6.3.1.2), encoded by 1580_._131_._peg_._2790.
- 45 CDPglycerol + N-Acetyl-beta-D-mannosaminyl-1,4-N-acetyl-D- glucosaminyldiphosphoundecaprenol <=> 45 CMP + 45 H+ + Prenol-45n teichoic acid in the cytosol. CDP-glycerol:poly(glycerophosphate) glycerophosphotransferase (EC 2.7.8.12), encoded by (1580_._131_._peg_._1489 or 1580_._131_._peg_._1624) and 1580_._131_._peg_._1491.
- 45 UDP-glucose + Prenol-45n teichoic acid <=> 45 UDP + Prenol-45n teichoic acid-glucose substituted in the cytosol. Poly(glycerol-phosphate) alpha-glucosyltransferase (EC 2.4.1.52), encoded by 1580_._131_._peg_._629 or 1580_._131_._peg_._630 or 1580_._131_._peg_._632 or 1580_._131_._peg_._633.
- 45 ATP + 45 D-Alanine + Prenol-45n teichoic acid => 45 PPi + 45 AMP + 90 H+ + Prenol-45n teichoic acid-alanine substituted in the cytosol. D-alanine-poly(phosphoribitol) ligase (EC 6.1.1.13), encoded by 1580_._131_._peg_._1304 and 1580_._131_._peg_._1306 and 1580_._131_._peg_._1307.
- AMP + Triphosphate <=> ADP + PPi in the cytosol. adenylate kinase (Inorganic triphosphate), encoded by 1580_._131_._peg_._1545.
- H2O + 5-Hydroxyisourate => CO2 + H+ + Allantoin in the cytosol. rxn04133, no gene assigned.
- 24 CDPglycerol + Diglucosyl-1,2 dipalmitoylglycerol <=> 24 CMP + 24 H+ + Palmitoyllipoteichoic acid (n=24), linked, unsubstituted in the cytosol. palmitoyl-lipoteichoic acid synthesis (n=24), linked, unsubstituted (EC 2.7.8.12), encoded by 1580_._131_._peg_._1489 or 1580_._131_._peg_._1624.
- 24 UDP-glucose + Palmitoyllipoteichoic acid (n=24), linked, unsubstituted <=> 24 UDP + Palmitoyllipoteichoic acid (n=24), linked, glucose substituted in the cytosol. palmitoyl-lipoteichoic acid synthesis (n=24), linked, glucose substituted (EC 2.4.1.52), encoded by 1580_._131_._peg_._629 or 1580_._131_._peg_._630 or 1580_._131_._peg_._632 or 1580_._131_._peg_._633.
- 24 ATP + 24 D-Alanine + Palmitoyllipoteichoic acid (n=24), linked, unsubstituted => 24 PPi + 24 AMP + 48 H+ + Palmitoyllipoteichoic acid (n=24), linked, D-alanine substituted in the cytosol. palmitoyl-lipoteichoic acid synthesis (n=24), unlinked, D-alanine substituted, encoded by 1580_._131_._peg_._1304.
- H2O2 + trdrd => 2 H2O + trdox in the cytosol. hydrogen peroxide reductase (thioredoxin) (EC 1.11.1.-), encoded by Thioredoxin or Thioredoxin.
- NADH + H+ + trans-Octodec-2-enoyl-ACP => NAD + Octodecanoyl-ACP in the cytosol. trans-Octodec-2-enoyl-ACP:NAD+ oxidoreductase (A-specific) (EC 1.3.1.0), encoded by 1580_._131_._peg_._1299.
- ATP + 1,2-Diisotetradecanoyl-sn-glycerol <=> ADP + 1,2-diisotetradecanoyl-sn-glycerol 3-phosphate in the cytosol. isotetradecanoyl-Diacylglycerol kinase (EC 2.7.1.107), encoded by 1580_._131_._peg_._1480.
- CTP + 1,2-diisotetradecanoyl-sn-glycerol 3-phosphate <=> PPi + H+ + CDP-1,2-diisotetradecanoylglycerol in the cytosol. isotetradecanoyl-phosphatidate cytidylyltransferase (EC 2.7.7.41), encoded by 1580_._131_._peg_._2014.
- ATP + 1,2-Diacyl-sn-glycerol ditetradecanoyl <=> ADP + 1,2-ditetradecanoyl-sn-glycerol 3-phosphate in the cytosol. diacylglycerol kinase (n-C14:0) (EC 2.7.1.107), encoded by 1580_._131_._peg_._1480.
- CTP + 1,2-ditetradecanoyl-sn-glycerol 3-phosphate <=> PPi + H+ + CDP-1,2-ditetradecanoylglycerol in the cytosol. CDP-diacylglycerol synthetase (n-C14:0) (EC 2.7.7.41), encoded by 1580_._131_._peg_._2014.
- ATP + 1,2-Diacyl-sn-glycerol dihexadec-9-enoyl <=> ADP + 1,2-dihexadec-9-enoyl-sn-glycerol 3-phosphate in the cytosol. diacylglycerol kinase (n-C16:1) (EC 2.7.1.107), encoded by 1580_._131_._peg_._1480.
- CTP + 1,2-dihexadec-9-enoyl-sn-glycerol 3-phosphate <=> PPi + H+ + CDP-1,2-dihexadec-9-enoylglycerol in the cytosol. CDP-diacylglycerol synthetase (n-C16:1) (EC 2.7.7.41), encoded by 1580_._131_._peg_._2014.
- 2 O2 + H2S => Sulfate + H+ in the cytosol. Hydrogen sulfide oxidation, no gene assigned.
- H2O + 30 UDP-glucose + 30 UDP-N-acetyl-D-galactosamine => 30 UDP + 30 H+ + 30 UMP + tcam in the cytosol. TECA4S, no gene assigned.
- O2 + 2-Octaprenyl-6-methoxyphenol => H2O + 2-Octaprenyl-6-methoxy-1,4-benzoquinone in the cytosol. 2-octaprenyl-6-methoxyphenol hydroxylase, no gene assigned.
- H+ + ocdca + Glycerophosphoglycerol => H2O + 1-Acyl-sn-glycero-3-phosphoglycerol octadecanoyl in the cytosol. Lysophospholipase L1 (2-acylglycerophosphoglycerol, n-C18:0) (periplasm) (EC 3.1.1.5), no gene assigned.
- H+ + ocdca + 1-Acyl-sn-glycero-3-phosphoglycerol octadecanoyl => H2O + Phosphatidylglycerol dioctadecanoyl in the cytosol. Phospholipase A2 (phosphatidylglycerol, n-C18:0) (periplasm) (EC 3.1.1.4), no gene assigned.
- 2 Phosphatidylglycerol dioctadecanoyl => Glycerol + Stearoylcardiolipin (B. subtilis) in the cytosol. stearoyl-cardiolipin synthase, no gene assigned.
- UDP-glucose + 1,2-Diisoheptadecanoyl-sn-glycerol => UDP + Monoglucosyl-1,2 diisoheptadecanoylglycerol in the cytosol. isoheptadecanoyl-UDP-glucosyltransferase (monoglucosyl), no gene assigned.
- UDP-glucose + Monoglucosyl-1,2 diisoheptadecanoylglycerol => UDP + Diglucosyl-1,2 diisoheptadecanoylglycerol in the cytosol. isoheptadecanoyl-UDP-glucosyltransferase (diglucosyl), no gene assigned.
- 24 CDPglycerol + Diglucosyl-1,2 diisoheptadecanoylglycerol <=> 24 CMP + 24 H+ + Isoheptadecanoyllipoteichoic acid (n=24), linked, unsubstituted in the cytosol. isoheptadecanoyl-lipoteichoic acid synthesis (n=24), linked, unsubstituted (EC 2.7.8.12), encoded by 1580_._131_._peg_._1489 or 1580_._131_._peg_._1624.
- 24 UDP-glucose + Isoheptadecanoyllipoteichoic acid (n=24), linked, unsubstituted <=> 24 UDP + Isoheptadecanoyllipoteichoic acid (n=24), linked, glucose substituted in the cytosol. isoheptadecanoyl-lipoteichoic acid synthesis (n=24), linked, glucose substituted (EC 2.4.1.52), encoded by 1580_._131_._peg_._629 or 1580_._131_._peg_._630 or 1580_._131_._peg_._632 or 1580_._131_._peg_._633.
- 24 ATP + 24 D-Alanine + Isoheptadecanoyllipoteichoic acid (n=24), linked, unsubstituted => 24 PPi + 24 AMP + 48 H+ + Isoheptadecanoyllipoteichoic acid (n=24), linked, D-alanine substituted in the cytosol. isoheptadecanoyl-lipoteichoic acid synthesis (n=24), unlinked, D-alanine substituted, encoded by 1580_._131_._peg_._1304.
- 24 UDP-N-acetylglucosamine + Isoheptadecanoyllipoteichoic acid (n=24), linked, unsubstituted => 24 UDP + Isoheptadecanoyllipoteichoic acid (n=24), linked, N-acetyl-D-glucosamine in the cytosol. isoheptadecanoyl-lipoteichoic acid synthesis (n=24), linked, N-acetylglucosamine substituted (EC 2.7.8.-), no gene assigned.
- 2 H2O + 2 Tiglyl-CoA => O2 + 2 2-Methylbutyryl-CoA in the cytosol. (S)-2-methylbutanoyl-CoA:oxygen 2,3-oxidoreductase (EC 1.3.99.2), no gene assigned.
- 6 H2O + 14 NADP + 8 CoA + 7 CO2 + Palmitate => 14 NADPH + Acetyl-CoA + 20 H+ + 7 Malonyl-CoA in the cytosol. b-ketoacyl synthetase (palmitate, n-C16:0), no gene assigned.
- Acetyl-CoA + Carboxybiotin-carboxyl-carrier protein => Malonyl-CoA + Holo-[carboxylase] in the cytosol. Acetyl-CoA:carbon-dioxide ligase (ADP-forming) (EC 6.4.1.2), encoded by 1580_._131_._peg_._1297 and 1580_._131_._peg_._1298.
- ATP + H2CO3 + Holo-[carboxylase] <=> ADP + Phosphate + H+ + Carboxybiotin-carboxyl-carrier protein in the cytosol. biotin-carboxyl-carrier-protein:carbon-dioxide ligase (ADP-forming) (EC 6.3.4.14), encoded by 1580_._131_._peg_._1294 and 1580_._131_._peg_._1296.
- Acetyl-CoA + Maltose => CoA + Acetyl-maltose in the cytosol. Acetyl-CoA:maltose O-acetyltransferase (EC 2.3.1.79), encoded by 1580_._131_._peg_._1174 or 1580_._131_._peg_._1870 or 1580_._131_._peg_._2602 or 1580_._131_._peg_._415 or 1580_._131_._peg_._421.
- H+ + Glycerophosphoethanolamine + ocdca => H2O + 2-Acyl-sn-glycero-3-phosphoethanolamine (n-C18:0) in the cytosol. Lysophospholipase L2 (2-acylglycerophosphoethanolamine, n-C18:0) (EC 3.1.1.5), no gene assigned.
- H+ + ocdca + 2-Acyl-sn-glycero-3-phosphoethanolamine (n-C18:0) => H2O + phosphatidylethanolamine dioctadecanoyl in the cytosol. Phospholipase A1 (phosphatidylethanolamine, n-C18:0) (periplasm) (EC 3.1.1.32), no gene assigned.
- UDP-glucose + 1,2-Diacyl-sn-glycerol dioctadecanoyl => UDP + Monoglucosyl-1,2 distearoylglycerol in the cytosol. stearoyl-UDP-glucosyltransferase (monoglucosyl), no gene assigned.
- UDP-glucose + Monoglucosyl-1,2 distearoylglycerol => UDP + Diglucosyl-1,2 distearoylglycerol in the cytosol. stearoyl-UDP-glucosyltransferase (diglucosyl), no gene assigned.
- 24 CDPglycerol + Diglucosyl-1,2 distearoylglycerol <=> 24 CMP + 24 H+ + Stearoyllipoteichoic acid (n=24), linked, unsubstituted in the cytosol. stearoyl-lipoteichoic acid synthesis (n=24), linked, unsubstituted (EC 2.7.8.12), encoded by 1580_._131_._peg_._1489 or 1580_._131_._peg_._1624.
- 24 UDP-glucose + Stearoyllipoteichoic acid (n=24), linked, unsubstituted <=> 24 UDP + Stearoyllipoteichoic acid (n=24), linked, glucose substituted in the cytosol. stearoyl-lipoteichoic acid synthesis (n=24), linked, glucose substituted (EC 2.4.1.52), encoded by 1580_._131_._peg_._629 or 1580_._131_._peg_._630 or 1580_._131_._peg_._632 or 1580_._131_._peg_._633.
- 24 ATP + 24 D-Alanine + Stearoyllipoteichoic acid (n=24), linked, unsubstituted => 24 PPi + 24 AMP + 48 H+ + Stearoyllipoteichoic acid (n=24), linked, D-alanine substituted in the cytosol. stearoyl-lipoteichoic acid synthesis (n=24), unlinked, D-alanine substituted, encoded by 1580_._131_._peg_._1304.
- 24 UDP-N-acetylglucosamine + Stearoyllipoteichoic acid (n=24), linked, unsubstituted => 24 UDP + Stearoyllipoteichoic acid (n=24), linked, N-acetyl-D-glucosamine in the cytosol. stearoyl-lipoteichoic acid synthesis (n=24), linked, N-acetylglucosamine substituted (EC 2.7.8.-), no gene assigned.
- UDP-glucose + 1,2-Dianteisoheptadecanoyl-sn-glycerol => UDP + Monoglucosyl-1,2 dianteisoheptadecanoylglycerol in the cytosol. anteisoheptadecanoyl-UDP-glucosyltransferase (monoglucosyl), no gene assigned.
- UDP-glucose + Monoglucosyl-1,2 dianteisoheptadecanoylglycerol => UDP + Diglucosyl-1,2 dianteisoheptadecanoylglycerol in the cytosol. anteisoheptadecanoyl-UDP-glucosyltransferase (diglucosyl), no gene assigned.
- 24 CDPglycerol + Diglucosyl-1,2 dianteisoheptadecanoylglycerol <=> 24 CMP + 24 H+ + Anteisoheptadecanoyllipoteichoic acid (n=24), linked, unsubstituted in the cytosol. anteisoheptadecanoyl-lipoteichoic acid synthesis (n=24), linked, unsubstituted (EC 2.7.8.12), encoded by 1580_._131_._peg_._1489 or 1580_._131_._peg_._1624.
- 24 UDP-glucose + Anteisoheptadecanoyllipoteichoic acid (n=24), linked, unsubstituted <=> 24 UDP + Anteisoheptadecanoyllipoteichoic acid (n=24), linked, glucose substituted in the cytosol. anteisoheptadecanoyl-lipoteichoic acid synthesis (n=24), linked, glucose substituted (EC 2.4.1.52), encoded by 1580_._131_._peg_._629 or 1580_._131_._peg_._630 or 1580_._131_._peg_._632 or 1580_._131_._peg_._633.
- 24 ATP + 24 D-Alanine + Anteisoheptadecanoyllipoteichoic acid (n=24), linked, unsubstituted => 24 PPi + 24 AMP + 48 H+ + Anteisoheptadecanoyllipoteichoic acid (n=24), linked, D-alanine substituted in the cytosol. anteisoheptadecanoyl-lipoteichoic acid synthesis (n=24), unlinked, D-alanine substituted, encoded by 1580_._131_._peg_._1304.
- 24 UDP-N-acetylglucosamine + Anteisoheptadecanoyllipoteichoic acid (n=24), linked, unsubstituted => 24 UDP + Anteisoheptadecanoyllipoteichoic acid (n=24), linked, N-acetyl-D-glucosamine in the cytosol. anteisoheptadecanoyl-lipoteichoic acid synthesis (n=24), linked, N-acetylglucosamine substituted (EC 2.7.8.-), no gene assigned.
- O2 + 2 2-Octaprenylphenol => 2 2-Octaprenyl-6-hydroxyphenol in the cytosol. 2-octaprenylphenol hydroxylase, no gene assigned.
- S-Adenosyl-L-methionine + Phospholipid olefinic fatty acid <=> S-Adenosyl-homocysteine + H+ + Phospholipid methylene fatty acid in the cytosol. S-Adenosyl-L-methionine:unsaturated-phospholipid methyltransferase (methenylating) (EC 2.1.1.16), encoded by 1580_._131_._peg_._1167.
- S-Adenosyl-homocysteine + H+ + Menaquinone 7 => S-Adenosyl-L-methionine + 2dmmq7 in the cytosol. S-adenosylmethione:2-demthylmenaquinone methyltransferase (menaquinone 7), no gene assigned.
- NADH + CO2 + PPi + H+ + 2dmmq7 => NAD + 1-4-Dihydroxy-2-naphthoate + all-trans-Heptaprenyl diphosphate in the cytosol. 1,4-dihydroxy-2-naphthoate octaprenyltransferase, no gene assigned.